One subsystem of F_nucleatum_subsp_vincentii (behzadk/ParaGEM), a genome-scale metabolic model of an organism or community that the file does not name: 60 reactions and 24 genes.
The model file names no subsystems; reactions are grouped by the subsystem or pathway that their identifiers have in BiGG, VMH, KEGG or MetaCyc, so a group may be only a fragment of its pathway.

1. Adenylate kinase, EC 2.7.4.3
   AMP + ATP <=> 2 ADP  (cytosol)
   Genes: EAA24144_1

2. Adentylate kinase (GTP), EC 2.7.4.4
   AMP + GTP <=> ADP + GDP  (cytosol)
   Genes: EAA24144_1

3. Adentylate kinase (ITP)
   AMP + ITP <=> ADP + IDP  (cytosol)
   Genes: EAA24144_1

4. Adenosine kinase, EC 2.7.1.74
   Adenosine + ATP => ADP + AMP + H+  (cytosol)
   Genes: EAA24144_1

5. Cytidylate kinase (CMP), EC 2.7.4.25
   ATP + CMP <=> ADP + CDP  (cytosol)
   Genes: EAA23705_1 or EAA24880_1

6. Nucleoside-diphosphate kinase (ATP:CDP), EC 2.7.4.6
   ATP + CDP <=> ADP + CTP  (cytosol)
   Genes: EAA24144_1

7. Nucleoside-triphosphatase (CTP), EC 3.6.1.5
   CTP + H2O => CDP + H+ + Phosphate  (cytosol)
   Genes: EAA23793_1

8. Ribonucleoside-diphosphate reductase (CDP), EC 1.17.4.1
   CDP + Reduced thioredoxin => DCDP + H2O + Oxidized thioredoxin  (cytosol)
   Genes: EAA23714_1 or (EAA23602_1 and EAA23603_1)

9. Cytidylate kinase (dCMP), EC 2.7.4.25
   ATP + DCMP <=> ADP + DCDP  (cytosol)
   Genes: EAA23705_1 or EAA24880_1

10. Nucleoside-diphosphate kinase (ATP:dCDP), EC 2.7.4.6
   ATP + DCDP <=> ADP + DCTP  (cytosol)
   Genes: EAA24144_1

11. Ribonucleoside triphosphate reductase  CTP, EC 1.17.4.2
   CTP + Reduced thioredoxin => DCTP + H2O + Oxidized thioredoxin  (cytosol)
   Genes: EAA23608_1

12. Ribonucleoside-triphosphate reductase (CTP) (flavodoxin)
   CTP + Flavodoxin (reduced) - obsolete => DCTP + H2O + Flavodoxin (oxidized) - obsolete  (cytosol)
   Genes: EAA23608_1 and EAA23982_1

13. Ribonucleoside-triphosphate reductase (CTP) (flavodoxin)
   CTP + 2 Flavodoxin reduced + 2 H+ => DCTP + 2 Flavodoxin semi oxidized + H2O  (cytosol)
   Genes: (EAA23251_1 and EAA23608_1) or (EAA23608_1 and EAA23982_1)

14. Deoxyadenylate kinase, EC 2.7.4.3
   ATP + DAMP <=> ADP + DADP  (cytosol)
   Genes: EAA24144_1 or EAA24221_1

15. Nucleoside-diphosphate kinase (ATP:dADP), EC 2.7.4.6
   ATP + DADP <=> ADP + DATP  (cytosol)
   Genes: EAA24144_1

16. DATP amine hydrolysis (spontaneous)
   DATP + H+ + H2O => DITP + Ammonium  (cytosol)
   Genes: none (spontaneous)

17. Nucleoside triphosphate pyrophosphorylase (ditp), EC 3.6.1.66
   DITP + H2O => DIMP + H+ + Diphosphate  (cytosol)
   Genes: EAA23871_1

18. 5'-nucleotidase (dIMP)
   DIMP + H2O => Deoxyinosine + Phosphate  (cytosol)

19. Purine-nucleoside phosphorylase (Deoxyinosine), EC 2.4.2.4
   Deoxyinosine + Phosphate <=> 2-Deoxy-D-ribose 1-phosphate + Hypoxanthine  (cytosol)
   Genes: EAA23496_1

20. Purine-nucleoside phosphorylase (Deoxyadenosine), EC 2.4.2.1
   Deoxyadenosine + Phosphate <=> 2-Deoxy-D-ribose 1-phosphate + Adenine  (cytosol)
   Genes: EAA23496_1

21. Purine-nucleoside phosphorylase (Deoxyguanosine), EC 2.4.2.4
   Deoxyguanosine + Phosphate <=> 2-Deoxy-D-ribose 1-phosphate + Guanine  (cytosol)
   Genes: EAA23496_1

22. Guanine phosphoribosyltransferase, EC 2.4.2.8
   Guanine + 5-Phospho-alpha-D-ribose 1-diphosphate => GMP + Diphosphate  (cytosol)
   Genes: EAA24603_1 or EAA24936_1

23. Guanylate kinase (GMP:ATP), EC 2.7.4.8
   ATP + GMP <=> ADP + GDP  (cytosol)
   Genes: EAA24537_1

24. Purine-nucleoside phosphorylase (Guanosine), EC 2.4.2.15
   Guanosine + Phosphate <=> Guanine + Alpha-D-Ribose 1-phosphate  (cytosol)
   Genes: EAA23496_1

25. Purine-nucleoside phosphorylase (Adenosine), EC 2.4.2.1
   Adenosine + Phosphate <=> Adenine + Alpha-D-Ribose 1-phosphate  (cytosol)
   Genes: EAA23496_1

26. Adenine phosphoribosyltransferase, EC 2.4.2.8
   Adenine + 5-Phospho-alpha-D-ribose 1-diphosphate => AMP + Diphosphate  (cytosol)
   Genes: EAA24936_1

27. Purine-nucleoside phosphorylase (Inosine), EC 2.4.2.15
   Inosine + Phosphate <=> Hypoxanthine + Alpha-D-Ribose 1-phosphate  (cytosol)
   Genes: EAA23496_1

28. Hypoxanthine phosphoribosyltransferase (Hypoxanthine), EC 2.4.2.8
   Hypoxanthine + 5-Phospho-alpha-D-ribose 1-diphosphate => IMP + Diphosphate  (cytosol)
   Genes: EAA24603_1

29. Purine-nucleoside phosphorylase (Xanthosine), EC 2.4.2.1
   Phosphate + Xanthosine <=> Alpha-D-Ribose 1-phosphate + Xanthine  (cytosol)
   Genes: EAA23496_1

30. Deoxyguanylate kinase (dGMP:ATP), EC 2.7.4.8
   ATP + DGMP <=> ADP + DGDP  (cytosol)
   Genes: EAA24537_1

31. Nucleoside-diphosphate kinase (ATP:dGDP), EC 2.7.4.6
   ATP + DGDP <=> ADP + DGTP  (cytosol)
   Genes: EAA24144_1

32. Guanosine kinase, EC 2.7.1.73
   ATP + Guanosine => ADP + GMP + H+  (cytosol)

33. GTP diphosphohydrolase, EC 3.6.1.5
   GTP + 2 H2O => GMP + 2 H+ + 2 Phosphate  (cytosol)
   Genes: EAA24934_1

34. GTP amine hydrolysis (spontaneous)
   GTP + H+ + H2O => Ammonium + XTP  (cytosol)
   Genes: none (spontaneous)

35. Nucleoside triphosphate pyrophosphorylase (xtp), EC 3.6.1.66
   H2O + XTP => H+ + Diphosphate + Xanthosine 5'-phosphate  (cytosol)
   Genes: EAA23871_1

36. Nucleoside-diphosphate kinase (ATP:GDP), EC 2.7.4.6
   ATP + GDP <=> ADP + GTP  (cytosol)
   Genes: EAA24144_1

37. Nucleoside-diphosphate kinase (ATP:UDP), EC 2.7.4.6
   ATP + UDP <=> ADP + UTP  (cytosol)
   Genes: EAA24144_1

38. Ribonucleoside triphosphate reductase  UTP, EC 1.17.4.2
   Reduced thioredoxin + UTP => DUTP + H2O + Oxidized thioredoxin  (cytosol)
   Genes: EAA23608_1

39. DUTP diphosphatase, EC 3.6.1.23
   DUTP + H2O => DUMP + H+ + Diphosphate  (cytosol)
   Genes: EAA23831_1

40. Thymidylate synthase, EC 2.1.1.45
   DUMP + 5,10-Methylenetetrahydrofolate => 7,8-Dihydrofolate + DTMP  (cytosol)
   Genes: EAA24217_1

41. DTMP kinase, EC 2.7.4.9
   ATP + DTMP <=> ADP + DTDP  (cytosol)
   Genes: EAA23262_1

42. Nucleoside-diphosphate kinase (ATP:dTDP), EC 2.7.4.6
   ATP + DTDP <=> ADP + DTTP  (cytosol)
   Genes: EAA24144_1

43. Uridylate kinase (dUMP), EC 2.7.4.9
   ATP + DUMP <=> ADP + DUDP  (cytosol)
   Genes: EAA24880_1 or EAA25018_1

44. Nucleoside-diphosphate kinase (ATP:dUDP), EC 2.7.4.6
   ATP + DUDP <=> ADP + DUTP  (cytosol)
   Genes: EAA24144_1

45. Ribonucleoside-triphosphate reductase (UTP) (flavodoxin)
   UTP + Flavodoxin (reduced) - obsolete => DUTP + H2O + Flavodoxin (oxidized) - obsolete  (cytosol)
   Genes: EAA23608_1 and EAA23982_1

46. Ribonucleoside-triphosphate reductase (UTP) (flavodoxin)
   2 Flavodoxin reduced + 2 H+ + UTP => DUTP + 2 Flavodoxin semi oxidized + H2O  (cytosol)
   Genes: (EAA23251_1 and EAA23608_1) or (EAA23608_1 and EAA23982_1)

47. Nicotinate-nucleotide adenylyltransferase, EC 2.7.7.18
   ATP + H+ + Nicotinate D-ribonucleotide <=> Deamino-NAD+ + Diphosphate  (cytosol)
   Genes: EAA23766_1

48. Nucleoside-triphosphatase (ITP), EC 3.6.1.5
   H2O + ITP => H+ + IDP + Phosphate  (cytosol)
   Genes: EAA23793_1

49. Nucleoside-triphosphatase (GTP), EC 3.6.5.6
   GTP + H2O => GDP + H+ + Phosphate  (cytosol)
   Genes: EAA23793_1

50. Ribonucleoside-diphosphate reductase (ADP), EC 1.17.4.1
   ADP + Reduced thioredoxin => DADP + H2O + Oxidized thioredoxin  (cytosol)
   Genes: EAA23714_1 or (EAA23602_1 and EAA23603_1)

51. Ribonucleoside-diphosphate reductase (GDP), EC 1.17.4.1
   GDP + Reduced thioredoxin => DGDP + H2O + Oxidized thioredoxin  (cytosol)
   Genes: EAA23714_1 or (EAA23602_1 and EAA23603_1)

52. Ribonucleoside-diphosphate reductase (UDP), EC 1.17.4.1
   Reduced thioredoxin + UDP => DUDP + H2O + Oxidized thioredoxin  (cytosol)
   Genes: EAA23714_1 or (EAA23602_1 and EAA23603_1)

53. Ribonucleoside triphosphate reductase  ATP, EC 1.17.4.2
   ATP + Reduced thioredoxin => DATP + H2O + Oxidized thioredoxin  (cytosol)
   Genes: EAA23608_1

54. Ribonucleoside-triphosphate reductase (ATP) (flavodoxin)
   ATP + Flavodoxin (reduced) - obsolete => DATP + H2O + Flavodoxin (oxidized) - obsolete  (cytosol)
   Genes: EAA23608_1 and EAA23982_1

55. Ribonucleoside-triphosphate reductase (ATP) (flavodoxin)
   ATP + 2 Flavodoxin reduced + 2 H+ => DATP + 2 Flavodoxin semi oxidized + H2O  (cytosol)
   Genes: (EAA23251_1 and EAA23608_1) or (EAA23608_1 and EAA23982_1)

56. Ribonucleoside triphosphate reductase  GTP, EC 1.17.4.2
   GTP + Reduced thioredoxin => DGTP + H2O + Oxidized thioredoxin  (cytosol)
   Genes: EAA23608_1

57. Ribonucleoside-triphosphate reductase (GTP) (flavodoxin)
   GTP + Flavodoxin (reduced) - obsolete => DGTP + H2O + Flavodoxin (oxidized) - obsolete  (cytosol)
   Genes: EAA23608_1 and EAA23982_1

58. Ribonucleoside-triphosphate reductase (GTP) (flavodoxin)
   2 Flavodoxin reduced + GTP + 2 H+ => DGTP + 2 Flavodoxin semi oxidized + H2O  (cytosol)
   Genes: (EAA23251_1 and EAA23608_1) or (EAA23608_1 and EAA23982_1)

59. Uracil phosphoribosyltransferase, EC 2.4.2.9
   5-Phospho-alpha-D-ribose 1-diphosphate + Uracil => Diphosphate + UMP  (cytosol)
   Genes: EAA23505_1 or EAA25093_1

60. UMP kinase, EC 2.7.4.4
   ATP + UMP <=> ADP + UDP  (cytosol)
   Genes: EAA23705_1 or EAA24880_1 or EAA25018_1

Genes: EAA24144_1, EAA24936_1, EAA23705_1, EAA24880_1, EAA24221_1, EAA24537_1, EAA23262_1, EAA23831_1, EAA24934_1, EAA24603_1, EAA23766_1, EAA23793_1, EAA23871_1, EAA23496_1, EAA23714_1, EAA23602_1, EAA23603_1, EAA23608_1, EAA23982_1, EAA23251_1, EAA24217_1, EAA25018_1, EAA23505_1, EAA25093_1

Subsystem: Nucleotide Salvage Pathway